heme b biosynthesis II (anaerobic) in an organism that the file does not name
Subsystem of halo_metacycmodel_60 (Halo-GEM), a genome-scale metabolic model of an organism that the file does not name. It holds 3 reactions and 4 genes.

1. uroporphyrinogen-III decarboxylase;uroporphyrinogen decarboxylase;uroporphyrinogen III decarboxylase, EC 4.1.1.37
   4 H+ + uroporphyrinogen-III => 4 CO2 + coproporphyrinogen III  (system)
   Genes: g1741

2. coproporphyrinogen dehydrogenase;coproporphyrinogen III dehydrogenase, EC 1.3.98.3
   coproporphyrinogen III + 2 S-Adenosyl-L-methionine => 2 CO2 + 2 5'-deoxyadenosine + 2 L-methionine + protoporphyrinogen IX  (system)
   Genes: g1117 or g1919

3. protoporphyrin ferrochelatase;deferrochelatase, EC 4.99.1.1
   ferroheme b + 2 H+ <=> Fe2+ + protoporphyrin IX  (system)
   Genes: g0702